One subsystem of Allomuricauda_algicola (AuReMe/HoloInteract), a genome-scale metabolic model of Flagellimonas algicola: 3 reactions and 1 gene.

reaction | equation | compartment | EC | gene rule | PMID
RXN-20456 | NADPH + H2O => (R)-NADPHX | cytosol | - | - | -
RXN-20457 | NADPH + H2O => (S)-NADPHX | cytosol | - | - | -
ADP-dependent NAD(P)H-hydrate dehydratase | (S)-NADPHX + ADP => NADPH + AMP + phosphate + H+ | cytosol | - | FGG15_RS00625 | -

Subsystem: NADPH repair (prokaryotes)